One subsystem of Path2Models BMID000000141376, a genome-scale metabolic model of Phenylobacterium zucineum (strain HLK1): 15 reactions and 6 genes.
The model assigns no subsystems; reactions are grouped by the KEGG pathway of their KEGG reaction, so a group may be only a fragment of its pathway. Arrows are two-way because the pipeline did not curate directions.

reaction | equation | compartment | EC | gene rule | PMID
Pyridoxamine-5'-phosphate:oxygen oxidoreductase (deaminating) | H2O + pyridoxamine 5'-phosphate(1-) + dioxygen ⇌ NH4(+) + pyridoxal 5'-phosphate + hydrogen peroxide | intracellular | 1.4.3.5 | PHZ_c2738 | -
Pyridoxamine:oxygen oxidoreductase (deaminating) | H2O + dioxygen + pyridoxaminium(1+) ⇌ NH4(+) + hydrogen peroxide + pyridoxal | intracellular | 1.4.3.5 | PHZ_c2738 | -
ATP:pyridoxal 5'-phosphotransferase | H(+) + pyridoxal 5'-phosphate + ADP ⇌ ATP + pyridoxal | intracellular | 2.7.1.35 | PHZ_c0094 | -
Pyridoxine:oxygen oxidoreductase (deaminating) | dioxygen + pyridoxine ⇌ hydrogen peroxide + pyridoxal | intracellular | 1.1.3.12, 1.4.3.5 | PHZ_c2738 | -
Pyridoxine:NADP+ 4-oxidoreductase | H(+) + pyridoxal + NADPH ⇌ pyridoxine + NADP(+) | intracellular | 1.1.1.65 | PHZ_c2738 | -
ATP:pyridoxine 5'-phosphotransferase | H(+) + pyridoxine 5'-phosphate(2-) + ADP ⇌ ATP + pyridoxine | intracellular | 2.7.1.-, 2.7.1.35 | PHZ_c0094 | -
pyridoxine-5'-phosphate phosphohydrolase | H2O + pyridoxine 5'-phosphate(2-) ⇌ pyridoxine + phosphate | intracellular | 3.1.3.74 | PHZ_c0094 | -
pyridoxal-5'-phosphate phosphohydrolase | pyridoxal + phosphate ⇌ pyridoxal 5'-phosphate + H2O | intracellular | 3.1.3.74 | PHZ_c0094 | -
Pyridoxine 5-phosphate:oxygen oxidoreductase | dioxygen + pyridoxine 5'-phosphate(2-) ⇌ pyridoxal 5'-phosphate + hydrogen peroxide | intracellular | 1.4.3.5 | PHZ_c2738 | -
ATP:pyridoxal 5'-phosphotransferase | H(+) + pyridoxamine 5'-phosphate(1-) + ADP ⇌ ATP + pyridoxaminium(1+) | intracellular | 2.7.1.35 | PHZ_c0094 | -
pyridoxamine-5'-phosphate phosphohydrolase | H2O + pyridoxamine 5'-phosphate(1-) ⇌ pyridoxaminium(1+) + phosphate | intracellular | 3.1.3.74 | PHZ_c0094 | -
NAD-dependent threonine 4-phosphate dehydrogenase | 2 H(+) + NADH(2-) + (2S)-2-amino-3-oxo-4-(phosphonatooxy)butanoate ⇌ 4-(phosphonooxy)-L-threonine + NAD(+) | intracellular | 1.1.1.262 | PHZ_c1709 | -
O-Phospho-4-hydroxy-L-threonine phospho-lyase (adding water) | H2O + 4-(phosphonooxy)-L-threonine ⇌ 4-hydroxy-L-threonine + phosphate | intracellular | 4.2.3.1 | PHZ_c0549 | -
O-Phospho-4-hydroxy-L-threonine:2-oxoglutarate aminotransferase | 2-oxoglutarate + 4-(phosphonooxy)-L-threonine ⇌ (R)-3-hydroxy-2-oxo-4-(phosphonatoooxy)butanoate + L-glutamate | intracellular | 2.6.1.52 | PHZ_c3273 | -
pyridoxine 5'-phosphate synthase | H(+) + 2 H2O + pyridoxine 5'-phosphate(2-) + phosphate ⇌ 3-ammonio-2-oxopropyl phosphate(1-) + 1-deoxy-D-xylulose 5-phosphate(2-) | intracellular | 2.6.99.2 | PHZ_c1876 | -

Subsystem: Vitamin B6 metabolism